poly(3-O-beta-D-glucopyranosyl-N-acetylgalactosamine 1-phosphate) wall teichoic acid biosynthesis in an organism or community that the file does not name
Subsystem of L_lactis_NZ9000 (DriesClose/Validation-PaRMMoSaHN), a genome-scale metabolic model of an organism or community that the file does not name. It holds 5 reactions and 18 genes.

- H2O + ATP => Phosphate + H+ + ADP in the cytosol. ATP phosphohydrolase (protein-secreting) (EC 7.1.2.2, 3.6.3.14), encoded by (KDHFCO_10065 and KDHFCO_10075) or KDHFCO_01420 or KDHFCO_01425 or KDHFCO_01725 or KDHFCO_01730 or KDHFCO_06260 or KDHFCO_06265 or KDHFCO_06510 or KDHFCO_08035 or KDHFCO_08250 or KDHFCO_08415 or KDHFCO_09605 or KDHFCO_09810 or KDHFCO_09815 or KDHFCO_10050 or KDHFCO_10265.
- Prenol-45n teichoic acid + Peptidoglycan polymer (n-1 subunits) <=> H+ + Undecaprenylphosphate + glycerol teichoic acid (n=45), linked, unsubstituted in the cytosol. Teichoic acid (unsubstituted) export (EC 7.5.2.4, 3.6.3.40), encoded by KDHFCO_08415.
- UDP-N-acetylglucosamine + Undecaprenylphosphate <=> UMP + Undecaprenyl diphospho N-acetyl-glucosamine in the cytosol. UDP-N-acetyl-D-glucosamine:undecaprenyl-phosphate N-acetyl-D-glucosamine phosphotransferase (EC 2.7.8.33), encoded by KDHFCO_10255.
- Peptidoglycan polymer (n-1 subunits) + Prenol-45n teichoic acid-glucose substituted <=> H+ + Undecaprenylphosphate + glycerol teichoic acid (n=45), linked, glucose substituted in the cytosol. Teichoic acid (glucose substituted) export (EC 7.5.2.4, 3.6.3.40), encoded by KDHFCO_08415.
- Peptidoglycan polymer (n-1 subunits) + Prenol-45n teichoic acid-alanine substituted <=> H+ + Undecaprenylphosphate + glycerol teichoic acid (n=45), linked, D-ala substituted in the cytosol. Teichoic acid (D-alanine substituted) export (EC 7.5.2.4, 3.6.3.40), encoded by KDHFCO_08415.

Genes: KDHFCO_10065, KDHFCO_10075, KDHFCO_01420, KDHFCO_01425, KDHFCO_01725, KDHFCO_01730, KDHFCO_06260, KDHFCO_06265, KDHFCO_06510, KDHFCO_08035, KDHFCO_08250, KDHFCO_08415, KDHFCO_09605, KDHFCO_09810, KDHFCO_09815, KDHFCO_10050, KDHFCO_10265, KDHFCO_10255